# Streptomycin biosynthesis - Capnocytophaga sp. oral taxon 323
KEGG pathway col00521
Organism: Capnocytophaga sp. oral taxon 323 (Prokaryotes > Bacteria > Bacteroidota > Capnocytophaga)
Projected from a reference pathway through KEGG orthologs, so not all of it need apply to this organism.
Class: Metabolism > Biosynthesis of other secondary metabolites

Streptomycin is an aminocyclitol-aminoglycoside antibiotic produced by Streptomyces griseus. Streptomycin consists of aminocyclitol (streptidine), 6-deoxyhexose (streptose), and N-methyl-L-glucosamine moieties, which are formed by independent biosynthetic pathways. All of the moieties are derived from D-glucose. The streptidine moiety is synthesized via myo-inositol, which is then oxidized at C-1 and transaminated to give scyllo-inosamine. After phosphorylation, the compound is transamidinated by arginine. The same procedure is repeated at the C-3 position. The streptose moiety is made from D-glucose via a dTDP-glucose pathway. The exact biosynthetic route for the N-methyl-L-glucosamine moiety is unknown, though the biosynthetic gene cluster have been proposed.

dTDP-L-Rha biosynthesis, Glc-1P => dTDP-L-Rha (module M00793, complete in this genome):
1) D-Glucose 1-phosphate => dTDP-glucose. dTTP + D-Glucose 1-phosphate <=> Diphosphate + dTDP-glucose (R02328, EC 2.7.7.24). Catalysed by glucose-1-phosphate thymidylyltransferase: AM608_03180.
2) dTDP-glucose => dTDP-4-oxo-6-deoxy-D-glucose. dTDP-glucose <=> dTDP-4-oxo-6-deoxy-D-glucose + H2O (R06513, EC 4.2.1.46). Catalysed by dTDP-glucose 4,6-dehydratase: AM608_04640.
3) dTDP-4-oxo-6-deoxy-D-glucose <=> dTDP-4-dehydro-beta-L-rhamnose (R06514, EC 5.1.3.13). Catalysed by dTDP-4-dehydrorhamnose 3,5-epimerase: AM608_09795.
4) dTDP-4-dehydro-beta-L-rhamnose => dTDP-L-rhamnose. dTDP-L-rhamnose + NADP+ <=> dTDP-4-dehydro-beta-L-rhamnose + NADPH + H+ (R02777, EC 1.1.1.133). Catalysed by dTDP-4-dehydrorhamnose reductase: AM608_08965.

Compounds on the reference map, across all species:
D-Glucose; D-Glucose 6-phosphate; D-Glucose 1-phosphate; myo-Inositol; Streptomycin; dTDP-4-dehydro-beta-L-rhamnose; 2,4,6/3,5-Pentahydroxycyclohexanone; dTDP-glucose; Streptidine 6-phosphate; Streptomycin 6-phosphate; 1-Amino-1-deoxy-scyllo-inositol; Dihydrostreptomycin 6-phosphate; 1-Amino-1-deoxy-scyllo-inositol 4-phosphate; 1-Guanidino-1-deoxy-scyllo-inositol 4-phosphate; 1D-1-Guanidino-3-amino-1,3-dideoxy-scyllo-inositol; dTDP-L-rhamnose; dTDP-L-dihydrostreptose; 1D-myo-Inositol 3-phosphate; 1-Guanidino-1-deoxy-scyllo-inositol; 1D-1-Guanidino-1-deoxy-3-dehydro-scyllo-inositol; O-(1->4)-alpha-L-Dihydrostreptosyl-streptidine 6-phosphate; NDP-N-methyl-L-glucosamine; N1-Amidinostreptamine 6-phosphate; dTDP-4-oxo-6-deoxy-D-glucose

Modules complete in this genome:
  dTDP-L-Rha biosynthesis, Glc-1P => dTDP-L-Rha (M00793)

Related pathways:
  Polyketide sugar unit biosynthesis
